Path2Models BMID000000140542: Cyanoamino acid metabolism
Organism: Bacillus atrophaeus (strain 1942)
5 reactions and 12 genes.
The model assigns no subsystems; reactions are grouped by the KEGG pathway of their KEGG reaction, so a group may be only a fragment of its pathway. Arrows are two-way because the pipeline did not curate directions.

1. 5,10-Methylenetetrahydrofolate:glycine hydroxymethyltransferase, EC 2.1.2.1
   (6R)-5,10-methylenetetrahydrofolate + H2O + glycine <-> L-serine + (6S)-5,6,7,8-tetrahydrofolate  (intracellular)
   Genes: BATR1942_16410 or BATR1942_10600 or MetaCyc_GHTA_3299_MONOMER

2. (5-Glutamyl)-peptide:amino-acid 5-glutamyltransferase, EC 2.3.2.2
   H2O + gamma-Glutamyl-beta-cyanoalanine <-> H(+) + 3-cyano-L-alaninate + L-glutamate  (intracellular)
   Genes: BATR1942_07295 or BATR1942_15960

3. gamma-Glutamyl-beta-aminopropiononitrile amidohydrolase, EC 2.3.2.2
   H2O + gamma-glutamyl-beta-aminopropiononitrile <-> β-aminopropionitrile + L-glutamate  (intracellular)
   Genes: BATR1942_07295 or BATR1942_15960

4. L-Asparagine amidohydrolase, EC 3.5.1.1, 3.5.1.38, 3.5.5.4
   NH4(+) + L-aspartate(1-) <-> L-asparagine zwitterion + H2O  (intracellular)
   Genes: BATR1942_10075 or BATR1942_03010 or BATR1942_13055 or MetaCyc_GHTA_1497_MONOMER or MetaCyc_GHTA_2018_MONOMER

5. L-aspartate:ammonia ligase (AMP-forming), EC 6.3.1.1, 6.3.5.4
   H(+) + diphosphate(3-) + AMP + L-asparagine zwitterion <-> NH4(+) + ATP + L-aspartate(1-)  (intracellular)
   Genes: BATR1942_03010 or BATR1942_10075 or BATR1942_13055 or MetaCyc_GHTA_624_MONOMER or MetaCyc_GHTA_2610_MONOMER

Genes: BATR1942_10075, BATR1942_03010, BATR1942_13055, MetaCyc_GHTA_1497_MONOMER, MetaCyc_GHTA_2018_MONOMER, BATR1942_16410, BATR1942_10600, MetaCyc_GHTA_3299_MONOMER, BATR1942_07295, BATR1942_15960, MetaCyc_GHTA_624_MONOMER, MetaCyc_GHTA_2610_MONOMER